AGORA2 Anaerostipes nov ERR2221209: Glycerophospholipid metabolism (part 2 of 2)
Organism: Anaerostipes nov ERR2221209
156 reactions and 29 genes.

85. anteisoheptadecanoyl-phosphatidate cytidylyltransferase (DASYNAI17), EC 2.7.7.41
   CTP + proton + 1,2-dianteisoheptadecanoyl-sn-glycerol 3-phosphate (14-methyl-hexadecanoyl, anteiso-C17) -> CDP-1,2-dianteisoheptadecanoylglycerol (14-methyl-hexadecanoyl, anteiso-C17) + Diphosphate  (cytosol)
   Genes: ERR2221209.contigs.RAST.CDS.2102

86. anteisoheptadecanoyl-CDPdiacylglycerolsn-glycerol-3-phosphate 3-phosphatidyltransferase (PGSAAI17), EC 2.7.8.5
   CDP-1,2-dianteisoheptadecanoylglycerol (14-methyl-hexadecanoyl, anteiso-C17) + Glycerol 3-phosphate -> CMP + proton + Phosphatidylglycerophosphate (14-methyl-hexadecanoyl, anteiso-C17)  (cytosol)
   Genes: ERR2221209.contigs.RAST.CDS.564 or ERR2221209.contigs.RAST.CDS.2143

87. anteisoheptadecanoyl-Phosphatidylglycerophosphate phosphohydrolase (PGPPAI17), EC 3.1.3.27
   Water + Phosphatidylglycerophosphate (14-methyl-hexadecanoyl, anteiso-C17) -> Phosphatidylglycerol (14-methyl-hexadecanoyl, anteiso-C17) + hydrogenphosphate  (cytosol)

88. anteisoheptadecanoyl-CDPdiacylglycerol-serine O-phosphatidyltransferase (PSSAAI17), EC 2.7.8.8
   CDP-1,2-dianteisoheptadecanoylglycerol (14-methyl-hexadecanoyl, anteiso-C17) + L-serine -> CMP + proton + Phosphatidylserine (14-methyl-hexadecanoyl, anteiso-C17)  (cytosol)
   Genes: ERR2221209.contigs.RAST.CDS.1621

89. anteisoheptadecanoyl-phosphatidylserine decarboxylase (PSDAI17), EC 4.1.1.65
   proton + Phosphatidylserine (14-methyl-hexadecanoyl, anteiso-C17) -> Carbon dioxide + Phosphatidylethanolamine (14-methyl-hexadecanoyl, anteiso-C17)  (cytosol)
   Genes: ERR2221209.contigs.RAST.CDS.1622

90. isotetradecanoyl-glycerol-3-phosphate O-acyltransferase (G3PATI14), EC 2.3.1.15
   Glycerol 3-phosphate + proton + fa1coa,Iso-C14:0 CoA Isotetradecanoyl-CoA -> 1-isotetradecanoyl-sn-glycerol 3-phosphate (12-methyl-tridecanoyl, iso-C14) + Coenzyme A  (cytosol)
   Genes: ERR2221209.contigs.RAST.CDS.637 and ERR2221209.contigs.RAST.CDS.3106

91. isotetradecanoyl-1-acylglycerol-3-phosphate O-acyltransferase (ACOAAGPATI14), EC 2.3.1.51
   1-isotetradecanoyl-sn-glycerol 3-phosphate (12-methyl-tridecanoyl, iso-C14) + fa1coa,Iso-C14:0 CoA Isotetradecanoyl-CoA -> Coenzyme A + proton + 1,2-diisotetradecanoyl-sn-glycerol 3-phosphate (12-methyl-tridecanoyl, iso-C14)  (cytosol)
   Genes: ERR2221209.contigs.RAST.CDS.242 or ERR2221209.contigs.RAST.CDS.90

92. isotetradecanoyl-phosphatidate cytidylyltransferase (DASYNI14), EC 2.7.7.41
   CTP + proton + 1,2-diisotetradecanoyl-sn-glycerol 3-phosphate (12-methyl-tridecanoyl, iso-C14) -> CDP-1,2-diisotetradecanoylglycerol (12-methyl-tridecanoyl, iso-C14) + Diphosphate  (cytosol)
   Genes: ERR2221209.contigs.RAST.CDS.2102

93. isotetradecanoyl-CDPdiacylglycerolsn-glycerol-3-phosphate 3-phosphatidyltransferase (PGSAI14), EC 2.7.8.5
   CDP-1,2-diisotetradecanoylglycerol (12-methyl-tridecanoyl, iso-C14) + Glycerol 3-phosphate -> CMP + proton + Phosphatidylglycerophosphate (12-methyltridecanoyl, iso-C14)  (cytosol)
   Genes: ERR2221209.contigs.RAST.CDS.2143 or ERR2221209.contigs.RAST.CDS.564

94. isotetradecanoyl-CDPdiacylglycerol-serine O-phosphatidyltransferase (PSSAI14), EC 2.7.8.8
   CDP-1,2-diisotetradecanoylglycerol (12-methyl-tridecanoyl, iso-C14) + L-serine -> CMP + proton + Phosphatidylserine (12-methyl-tridecanoyl, iso-C14)  (cytosol)
   Genes: ERR2221209.contigs.RAST.CDS.1621

95. isotetradecanoyl-phosphatidylserine decarboxylase (PSDI14), EC 4.1.1.65
   proton + Phosphatidylserine (12-methyl-tridecanoyl, iso-C14) -> Carbon dioxide + Phosphatidylethanolamine (12-methyl-tridecanoyl, iso-C14)  (cytosol)
   Genes: ERR2221209.contigs.RAST.CDS.1622

96. isopentadecanoyl-glycerol-3-phosphate O-acyltransferase (G3PATI15), EC 2.3.1.15
   Glycerol 3-phosphate + proton + fa3coa,Iso-C15:0 CoA Isopentadecanoyl-CoA -> 1-isopentadecanoyl-sn-glycerol 3-phosphate (13-methyl-tetradecanoyl, iso-C15) + Coenzyme A  (cytosol)
   Genes: ERR2221209.contigs.RAST.CDS.637 and ERR2221209.contigs.RAST.CDS.3106

97. isopentadecanoyl-1-acylglycerol-3-phosphate O-acyltransferase (ACOAAGPATI15), EC 2.3.1.51
   1-isopentadecanoyl-sn-glycerol 3-phosphate (13-methyl-tetradecanoyl, iso-C15) + fa3coa,Iso-C15:0 CoA Isopentadecanoyl-CoA -> Coenzyme A + proton + 1,2-diisopentadecanoyl-sn-glycerol 3-phosphate (13-methyl-tetradecanoyl, iso-C15)  (cytosol)
   Genes: ERR2221209.contigs.RAST.CDS.242 or ERR2221209.contigs.RAST.CDS.90

98. isopentadecanoyl-phosphatidate cytidylyltransferase (DASYNI15), EC 2.7.7.41
   CTP + proton + 1,2-diisopentadecanoyl-sn-glycerol 3-phosphate (13-methyl-tetradecanoyl, iso-C15) -> CDP-1,2-diisopentadecanoylglycerol (13-methyl-tetradecanoyl, iso-C15) + Diphosphate  (cytosol)
   Genes: ERR2221209.contigs.RAST.CDS.2102

99. isopentadecanoyl-CDPdiacylglycerolsn-glycerol-3-phosphate 3-phosphatidyltransferase (PGSAI15), EC 2.7.8.5
   CDP-1,2-diisopentadecanoylglycerol (13-methyl-tetradecanoyl, iso-C15) + Glycerol 3-phosphate -> CMP + proton + Phosphatidylglycerophosphate (13-methyltetradecanoyl, iso-C15)  (cytosol)
   Genes: ERR2221209.contigs.RAST.CDS.564 or ERR2221209.contigs.RAST.CDS.2143

100. isopentadecanoyl-CDPdiacylglycerol-serine O-phosphatidyltransferase (PSSAI15), EC 2.7.8.8
   CDP-1,2-diisopentadecanoylglycerol (13-methyl-tetradecanoyl, iso-C15) + L-serine -> CMP + proton + Phosphatidylserine (13-methyl-tetradecanoyl, iso-C15)  (cytosol)
   Genes: ERR2221209.contigs.RAST.CDS.1621

101. isopentadecanoyl-phosphatidylserine decarboxylase (PSDI15), EC 4.1.1.65
   proton + Phosphatidylserine (13-methyl-tetradecanoyl, iso-C15) -> Carbon dioxide + Phosphatidylethanolamine (13-methyl-tetradecanoyl, iso-C15)  (cytosol)
   Genes: ERR2221209.contigs.RAST.CDS.1622

102. isohexadecanoyl-glycerol-3-phosphate O-acyltransferase (G3PATI16), EC 2.3.1.15
   Glycerol 3-phosphate + proton + fa6coa,Iso-C16:0 CoA Isohexadecanoyl-CoA -> 1-isohexadecanoyl-sn-glycerol 3-phosphate (14-methyl-pentadecanoyl, iso-C16) + Coenzyme A  (cytosol)
   Genes: ERR2221209.contigs.RAST.CDS.637 and ERR2221209.contigs.RAST.CDS.3106

103. isohexadecanoyl-1-acylglycerol-3-phosphate O-acyltransferase (ACOAAGPATI16), EC 2.3.1.51
   1-isohexadecanoyl-sn-glycerol 3-phosphate (14-methyl-pentadecanoyl, iso-C16) + fa6coa,Iso-C16:0 CoA Isohexadecanoyl-CoA -> Coenzyme A + proton + 1,2-diisohexadecanoyl-sn-glycerol 3-phosphate (14-methyl-pentadecanoyl, iso-C16)  (cytosol)
   Genes: ERR2221209.contigs.RAST.CDS.242 or ERR2221209.contigs.RAST.CDS.90

104. isohexadecanoyl-phosphatidate cytidylyltransferase (DASYNI16), EC 2.7.7.41
   CTP + proton + 1,2-diisohexadecanoyl-sn-glycerol 3-phosphate (14-methyl-pentadecanoyl, iso-C16) -> CDP-1,2-diisohexadecanoylglycerol (14-methyl-pentadecanoyl, iso-C16) + Diphosphate  (cytosol)
   Genes: ERR2221209.contigs.RAST.CDS.2102

105. isohexadecanoyl-CDPdiacylglycerolsn-glycerol-3-phosphate 3-phosphatidyltransferase (PGSAI16), EC 2.7.8.5
   CDP-1,2-diisohexadecanoylglycerol (14-methyl-pentadecanoyl, iso-C16) + Glycerol 3-phosphate -> CMP + proton + Phosphatidylglycerophosphate (14-methylpentadecanoyl, iso-C16)  (cytosol)
   Genes: ERR2221209.contigs.RAST.CDS.2143 or ERR2221209.contigs.RAST.CDS.564

106. isohexadecanoyl-CDPdiacylglycerol-serine O-phosphatidyltransferase (PSSAI16), EC 2.7.8.8
   CDP-1,2-diisohexadecanoylglycerol (14-methyl-pentadecanoyl, iso-C16) + L-serine -> CMP + proton + Phosphatidylserine (14-methyl-pentadecanoyl, iso-C16)  (cytosol)
   Genes: ERR2221209.contigs.RAST.CDS.1621

107. isohexadecanoyl-phosphatidylserine decarboxylase (PSDI16), EC 4.1.1.65
   proton + Phosphatidylserine (14-methyl-pentadecanoyl, iso-C16) -> Carbon dioxide + Phosphatidylethanolamine (14-methyl-pentadecanoyl, iso-C16)  (cytosol)
   Genes: ERR2221209.contigs.RAST.CDS.1622

108. isoheptadecanoyl-glycerol-3-phosphate O-acyltransferase (G3PATI17), EC 2.3.1.15
   Glycerol 3-phosphate + fa11coa, Iso-C17:0 CoA Isoheptadecanoyl-CoA -> 1-isoheptadecanoyl-sn-glycerol 3-phosphate (15-methyl-hexadecanoyl, iso-C17) + Coenzyme A  (cytosol)
   Genes: ERR2221209.contigs.RAST.CDS.637 and ERR2221209.contigs.RAST.CDS.3106

109. isoheptadecanoyl-1-acylglycerol-3-phosphate O-acyltransferase (ACOAAGPATI17), EC 2.3.1.51
   1-isoheptadecanoyl-sn-glycerol 3-phosphate (15-methyl-hexadecanoyl, iso-C17) + fa11coa, Iso-C17:0 CoA Isoheptadecanoyl-CoA -> Coenzyme A + 1,2-diisoheptadecanoyl-sn-glycerol 3-phosphate (15-methyl-hexadecanoyl, iso-C17)  (cytosol)
   Genes: ERR2221209.contigs.RAST.CDS.242 or ERR2221209.contigs.RAST.CDS.90

110. isoheptadecanoyl-phosphatidate cytidylyltransferase (DASYNI17), EC 2.7.7.41
   CTP + proton + 1,2-diisoheptadecanoyl-sn-glycerol 3-phosphate (15-methyl-hexadecanoyl, iso-C17) -> CDP-1,2-diisoheptadecanoylglycerol (15-methyl-hexadecanoyl, iso-C17) + Diphosphate  (cytosol)
   Genes: ERR2221209.contigs.RAST.CDS.2102

111. isoheptadecanoyl-CDPdiacylglycerolsn-glycerol-3-phosphate 3-phosphatidyltransferase (PGSAI17), EC 2.7.8.5
   CDP-1,2-diisoheptadecanoylglycerol (15-methyl-hexadecanoyl, iso-C17) + Glycerol 3-phosphate -> CMP + proton + Phosphatidylglycerophosphate (15-methyl-hexadecanoyl, iso-C17)  (cytosol)
   Genes: ERR2221209.contigs.RAST.CDS.2143 or ERR2221209.contigs.RAST.CDS.564

112. isoheptadecanoyl-Phosphatidylglycerophosphate phosphohydrolase (PGPPI17), EC 3.1.3.27
   Water + Phosphatidylglycerophosphate (15-methyl-hexadecanoyl, iso-C17) -> Phosphatidylglycerol (15-methyl-hexadecanoyl, iso-C17) + hydrogenphosphate  (cytosol)

113. isoheptadecanoyl-CDPdiacylglycerol-serine O-phosphatidyltransferase (PSSAI17), EC 2.7.8.8
   CDP-1,2-diisoheptadecanoylglycerol (15-methyl-hexadecanoyl, iso-C17) + L-serine -> CMP + proton + Phosphatidylserine (15-methyl-hexadecanoyl, iso-C17)  (cytosol)
   Genes: ERR2221209.contigs.RAST.CDS.1621

114. isoheptadecanoyl-phosphatidylserine decarboxylase (PSDI17), EC 4.1.1.65
   proton + Phosphatidylserine (15-methyl-hexadecanoyl, iso-C17) -> Carbon dioxide + Phosphatidylethanolamine (15-methyl-hexadecanoyl, iso-C17)  (cytosol)
   Genes: ERR2221209.contigs.RAST.CDS.1622

115. glycerol-3-phosphate cytidylyltransferase (G3PCT), EC 2.7.7.39
   CTP + Glycerol 3-phosphate + proton -> CDPglycerol + Diphosphate  (cytosol)
   Genes: ERR2221209.contigs.RAST.CDS.3400

116. glycerol-3-phosphate dehydrogenase (NADP) (G3PD2), EC 1.1.1.94
   Glycerol 3-phosphate + Nicotinamide adenine dinucleotide phosphate -> Dihydroxyacetone phosphate + proton + Nicotinamide adenine dinucleotide phosphate - reduced  (cytosol)
   Genes: ERR2221209.contigs.RAST.CDS.3025 or ERR2221209.contigs.RAST.CDS.636 or ERR2221209.contigs.RAST.CDS.2739

117. Phosphatidylserine syntase (n-C18:0) (PSSA180), EC 2.7.8.8
   CDP-1,2-dioctadecanoylglycerol + L-serine -> CMP + proton + phosphatidylserine (dioctadecanoyl, n-C18:0)  (cytosol)
   Genes: ERR2221209.contigs.RAST.CDS.1621

118. Phosphatidylserine decarboxylase (n-C18:0) (PSD180), EC 4.1.1.65
   proton + phosphatidylserine (dioctadecanoyl, n-C18:0) -> Carbon dioxide + phosphatidylethanolamine (dioctadecanoyl, n-C18:0)  (cytosol)
   Genes: ERR2221209.contigs.RAST.CDS.1622

119. Glycerophosphodiester Phosphodiesterase (Glycerophosphocholine) (GPDDA1), EC 3.1.4.2, 3.1.4.46
   sn-Glycero-3-phosphocholine + Water -> Choline + Glycerol 3-phosphate + proton  (cytosol)
   Genes: ERR2221209.contigs.RAST.CDS.2485 or ERR2221209.contigs.RAST.CDS.3390

120. Lysophospholipase L1 (2-acylglycerophosphoethanolamine, n-C12:0) (LPLIPAL1E120), EC 3.1.1.5
   1-Acyl-sn-glycero-3-phosphoethanolamine (n-C12:0) + Water -> laurate + sn-Glycero-3-phosphoethanolamine + proton  (cytosol)
   Genes: ERR2221209.contigs.RAST.CDS.1729 or ERR2221209.contigs.RAST.CDS.2605

121. Glycerophosphodiester phosphodiesterase (Glycerophosphoethanolamine) (GPDDA2), EC 3.1.4.46
   sn-Glycero-3-phosphoethanolamine + Water -> Ethanolamine + Glycerol 3-phosphate + proton  (cytosol)
   Genes: ERR2221209.contigs.RAST.CDS.2485 or ERR2221209.contigs.RAST.CDS.3390

122. Lysophospholipase L1 (2-acylglycerophosphoethanolamine, n-C14:0) (LPLIPAL1E140), EC 3.1.1.5
   1-Acyl-sn-glycero-3-phosphoethanolamine (n-C14:0) + Water -> sn-Glycero-3-phosphoethanolamine + proton + tetradecanoate (n-C14:0)  (cytosol)
   Genes: ERR2221209.contigs.RAST.CDS.1729 or ERR2221209.contigs.RAST.CDS.2605

123. Lysophospholipase L1 (2-acylglycerophosphoethanolamine, n-C14:1) (LPLIPAL1E141), EC 3.1.1.5
   1-Acyl-sn-glycero-3-phosphoethanolamine (n-C14:1) + Water -> sn-Glycero-3-phosphoethanolamine + proton + tetradecenoate (n-C14:1)  (cytosol)
   Genes: ERR2221209.contigs.RAST.CDS.1729 or ERR2221209.contigs.RAST.CDS.2605

124. Lysophospholipase L1 (2-acylglycerophosphoethanolamine, n-C16:0) (LPLIPAL1E160), EC 3.1.1.5
   1-Acyl-sn-glycero-3-phosphoethanolamine (n-C16:0) + Water -> sn-Glycero-3-phosphoethanolamine + proton + Hexadecanoate (n-C16:0)  (cytosol)
   Genes: ERR2221209.contigs.RAST.CDS.1729 or ERR2221209.contigs.RAST.CDS.2605

125. Lysophospholipase L1 (2-acylglycerophosphoethanolamine, n-C16:1) (LPLIPAL1E161), EC 3.1.1.5
   1-Acyl-sn-glycero-3-phosphoethanolamine (n-C16:1) + Water -> sn-Glycero-3-phosphoethanolamine + proton + Hexadecenoate (n-C16:1)  (cytosol)
   Genes: ERR2221209.contigs.RAST.CDS.2605 or ERR2221209.contigs.RAST.CDS.1729

126. Lysophospholipase L1 (2-acylglycerophosphoethanolamine, n-C18:0) (LPLIPAL1E180), EC 3.1.1.5
   1-Acyl-sn-glycero-3-phosphoethanolamine (n-C18:0) + Water -> sn-Glycero-3-phosphoethanolamine + proton + octadecanoate (n-C18:0)  (cytosol)
   Genes: ERR2221209.contigs.RAST.CDS.1729 or ERR2221209.contigs.RAST.CDS.2605

127. Lysophospholipase L1 (2-acylglycerophosphoethanolamine, n-C18:1) (LPLIPAL1E181), EC 3.1.1.5
   1-Acyl-sn-glycero-3-phosphoethanolamine (n-C18:1) + Water -> sn-Glycero-3-phosphoethanolamine + proton + octadecenoate (n-C18:1)  (cytosol)
   Genes: ERR2221209.contigs.RAST.CDS.1729 or ERR2221209.contigs.RAST.CDS.2605

128. Lysophospholipase L1 (2-acylglycerophosphoglycerol, n-C12:0) (LPLIPAL1G120), EC 3.1.1.5
   1-Acyl-sn-glycero-3-phosphoglycerol (n-C12:0) + Water -> laurate + Glycerophosphoglycerol + proton  (cytosol)
   Genes: ERR2221209.contigs.RAST.CDS.2605 or ERR2221209.contigs.RAST.CDS.1729

129. Glycerophosphodiester phosphodiesterase (Glycerophosphoglycerol) (GPDDA4), EC 3.1.4.46
   Glycerophosphoglycerol + Water -> Glycerol 3-phosphate + Glycerol + proton  (cytosol)
   Genes: ERR2221209.contigs.RAST.CDS.3390 or ERR2221209.contigs.RAST.CDS.2485

130. Lysophospholipase L1 (2-acylglycerophosphoglycerol, n-C14:0) (LPLIPAL1G140), EC 3.1.1.5
   1-Acyl-sn-glycero-3-phosphoglycerol (n-C14:0) + Water -> Glycerophosphoglycerol + proton + tetradecanoate (n-C14:0)  (cytosol)
   Genes: ERR2221209.contigs.RAST.CDS.2605 or ERR2221209.contigs.RAST.CDS.1729

131. Lysophospholipase L1 (2-acylglycerophosphoglycerol, n-C14:1) (LPLIPAL1G141), EC 3.1.1.5
   1-Acyl-sn-glycero-3-phosphoglycerol (n-C14:1) + Water -> Glycerophosphoglycerol + proton + tetradecenoate (n-C14:1)  (cytosol)
   Genes: ERR2221209.contigs.RAST.CDS.2605 or ERR2221209.contigs.RAST.CDS.1729

132. Lysophospholipase L1 (2-acylglycerophosphoglycerol, n-C16:0) (LPLIPAL1G160), EC 3.1.1.5
   1-Acyl-sn-glycero-3-phosphoglycerol (n-C16:0) + Water -> Glycerophosphoglycerol + proton + Hexadecanoate (n-C16:0)  (cytosol)
   Genes: ERR2221209.contigs.RAST.CDS.1729 or ERR2221209.contigs.RAST.CDS.2605

133. Lysophospholipase L1 (2-acylglycerophosphoglycerol, n-C16:1) (LPLIPAL1G161), EC 3.1.1.5
   1-Acyl-sn-glycero-3-phosphoglycerol (n-C16:1) + Water -> Glycerophosphoglycerol + proton + Hexadecenoate (n-C16:1)  (cytosol)
   Genes: ERR2221209.contigs.RAST.CDS.1729 or ERR2221209.contigs.RAST.CDS.2605

134. Lysophospholipase L1 (2-acylglycerophosphoglycerol, n-C18:0) (LPLIPAL1G180), EC 3.1.1.5
   1-Acyl-sn-glycero-3-phosphoglycerol (n-C18:0) + Water -> Glycerophosphoglycerol + proton + octadecanoate (n-C18:0)  (cytosol)
   Genes: ERR2221209.contigs.RAST.CDS.2605 or ERR2221209.contigs.RAST.CDS.1729

135. Lysophospholipase L1 (2-acylglycerophosphoglycerol, n-C18:1) (LPLIPAL1G181), EC 3.1.1.5
   1-Acyl-sn-glycero-3-phosphoglycerol (n-C18:1) + Water -> Glycerophosphoglycerol + proton + octadecenoate (n-C18:1)  (cytosol)
   Genes: ERR2221209.contigs.RAST.CDS.2605 or ERR2221209.contigs.RAST.CDS.1729

136. Lysophospholipase L2 (2-acylglycerophosphotidate, n-C12:0) (LPLIPAL2A120), EC 3.1.1.5
   2-dodecanoyl-sn-glycerol 3-phosphate + Water -> laurate + Glycerol 3-phosphate + 2 proton  (cytosol)
   Genes: ERR2221209.contigs.RAST.CDS.1729 or ERR2221209.contigs.RAST.CDS.2605

137. Lysophospholipase L2 (2-acylglycerophosphotidate, n-C14:0) (LPLIPAL2A140), EC 3.1.1.5
   2-tetradecanoyl-sn-glycerol 3-phosphate + Water -> Glycerol 3-phosphate + 2 proton + tetradecanoate (n-C14:0)  (cytosol)
   Genes: ERR2221209.contigs.RAST.CDS.2605 or ERR2221209.contigs.RAST.CDS.1729

138. Lysophospholipase L2 (2-acylglycerophosphotidate, n-C14:1) (LPLIPAL2A141), EC 3.1.1.5
   2-tetradec-7-enoyl-sn-glycerol 3-phosphate + Water -> Glycerol 3-phosphate + 2 proton + tetradecenoate (n-C14:1)  (cytosol)
   Genes: ERR2221209.contigs.RAST.CDS.1729 or ERR2221209.contigs.RAST.CDS.2605

139. Lysophospholipase L2 (2-acylglycerophosphotidate, n-C16:0) (LPLIPAL2A160), EC 3.1.1.5
   2-hexadecanoyl-sn-glycerol 3-phosphate + Water -> Glycerol 3-phosphate + 2 proton + Hexadecanoate (n-C16:0)  (cytosol)
   Genes: ERR2221209.contigs.RAST.CDS.2605 or ERR2221209.contigs.RAST.CDS.1729

140. Lysophospholipase L2 (2-acylglycerophosphotidate, n-C16:1) (LPLIPAL2A161), EC 3.1.1.5
   2-hexadec-9-enoyl-sn-glycerol 3-phosphate + Water -> Glycerol 3-phosphate + 2 proton + Hexadecenoate (n-C16:1)  (cytosol)
   Genes: ERR2221209.contigs.RAST.CDS.1729 or ERR2221209.contigs.RAST.CDS.2605

141. Lysophospholipase L2 (2-acylglycerophosphotidate, n-C18:0) (LPLIPAL2A180), EC 3.1.1.5
   2-octadecanoyl-sn-glycerol 3-phosphate + Water -> Glycerol 3-phosphate + 2 proton + octadecanoate (n-C18:0)  (cytosol)
   Genes: ERR2221209.contigs.RAST.CDS.1729 or ERR2221209.contigs.RAST.CDS.2605

142. Lysophospholipase L2 (2-acylglycerophosphotidate, n-C18:1) (LPLIPAL2A181), EC 3.1.1.5
   2-octadec-11-enoyl-sn-glycerol 3-phosphate + Water -> Glycerol 3-phosphate + 2 proton + octadecenoate (n-C18:1)  (cytosol)
   Genes: ERR2221209.contigs.RAST.CDS.1729 or ERR2221209.contigs.RAST.CDS.2605

143. Lysophospholipase L2 (2-acylglycerophosphoethanolamine, n-C12:0) (LPLIPAL2E120), EC 3.1.1.5
   2-Acyl-sn-glycero-3-phosphoethanolamine (n-C12:0) + Water -> laurate + sn-Glycero-3-phosphoethanolamine + proton  (cytosol)
   Genes: ERR2221209.contigs.RAST.CDS.1729 or ERR2221209.contigs.RAST.CDS.2605

144. Lysophospholipase L2 (2-acylglycerophosphoethanolamine, n-C14:0) (LPLIPAL2E140), EC 3.1.1.5
   2-Acyl-sn-glycero-3-phosphoethanolamine (n-C14:0) + Water -> sn-Glycero-3-phosphoethanolamine + proton + tetradecanoate (n-C14:0)  (cytosol)
   Genes: ERR2221209.contigs.RAST.CDS.2605 or ERR2221209.contigs.RAST.CDS.1729

145. Lysophospholipase L2 (2-acylglycerophosphoethanolamine, n-C14:1) (LPLIPAL2E141), EC 3.1.1.5
   2-Acyl-sn-glycero-3-phosphoethanolamine (n-C14:1) + Water -> sn-Glycero-3-phosphoethanolamine + proton + tetradecenoate (n-C14:1)  (cytosol)
   Genes: ERR2221209.contigs.RAST.CDS.1729 or ERR2221209.contigs.RAST.CDS.2605

146. Lysophospholipase L2 (2-acylglycerophosphoethanolamine, n-C16:0) (LPLIPAL2E160), EC 3.1.1.5
   2-Acyl-sn-glycero-3-phosphoethanolamine (n-C16:0) + Water -> sn-Glycero-3-phosphoethanolamine + proton + Hexadecanoate (n-C16:0)  (cytosol)
   Genes: ERR2221209.contigs.RAST.CDS.1729 or ERR2221209.contigs.RAST.CDS.2605

147. Lysophospholipase L2 (2-acylglycerophosphoethanolamine, n-C16:1) (LPLIPAL2E161), EC 3.1.1.5
   2-Acyl-sn-glycero-3-phosphoethanolamine (n-C16:1) + Water -> sn-Glycero-3-phosphoethanolamine + proton + Hexadecenoate (n-C16:1)  (cytosol)
   Genes: ERR2221209.contigs.RAST.CDS.1729 or ERR2221209.contigs.RAST.CDS.2605

148. Lysophospholipase L2 (2-acylglycerophosphoethanolamine, n-C18:0) (LPLIPAL2E180), EC 3.1.1.5
   2-Acyl-sn-glycero-3-phosphoethanolamine (n-C18:0) + Water -> sn-Glycero-3-phosphoethanolamine + proton + octadecanoate (n-C18:0)  (cytosol)
   Genes: ERR2221209.contigs.RAST.CDS.2605 or ERR2221209.contigs.RAST.CDS.1729

149. Lysophospholipase L2 (2-acylglycerophosphoethanolamine, n-C18:1) (LPLIPAL2E181), EC 3.1.1.5
   2-Acyl-sn-glycero-3-phosphoethanolamine (n-C18:1) + Water -> sn-Glycero-3-phosphoethanolamine + proton + octadecenoate (n-C18:1)  (cytosol)
   Genes: ERR2221209.contigs.RAST.CDS.1729 or ERR2221209.contigs.RAST.CDS.2605

150. Lysophospholipase L2 (2-acylglycerophosphoglycerol, n-C12:0) (LPLIPAL2G120), EC 3.1.1.5
   2-Acyl-sn-glycero-3-phosphoglycerol (n-C12:0) + Water -> laurate + Glycerophosphoglycerol + proton  (cytosol)
   Genes: ERR2221209.contigs.RAST.CDS.1729 or ERR2221209.contigs.RAST.CDS.2605

151. Lysophospholipase L2 (2-acylglycerophosphoglycerol, n-C14:0) (LPLIPAL2G140), EC 3.1.1.5
   2-Acyl-sn-glycero-3-phosphoglycerol (n-C14:0) + Water -> Glycerophosphoglycerol + proton + tetradecanoate (n-C14:0)  (cytosol)
   Genes: ERR2221209.contigs.RAST.CDS.1729 or ERR2221209.contigs.RAST.CDS.2605

152. Lysophospholipase L2 (2-acylglycerophosphoglycerol, n-C14:1) (LPLIPAL2G141), EC 3.1.1.5
   2-Acyl-sn-glycero-3-phosphoglycerol (n-C14:1) + Water -> Glycerophosphoglycerol + proton + tetradecenoate (n-C14:1)  (cytosol)
   Genes: ERR2221209.contigs.RAST.CDS.1729 or ERR2221209.contigs.RAST.CDS.2605

153. Lysophospholipase L2 (2-acylglycerophosphoglycerol, n-C16:0) (LPLIPAL2G160), EC 3.1.1.5
   2-Acyl-sn-glycero-3-phosphoglycerol (n-C16:0) + Water -> Glycerophosphoglycerol + proton + Hexadecanoate (n-C16:0)  (cytosol)
   Genes: ERR2221209.contigs.RAST.CDS.1729 or ERR2221209.contigs.RAST.CDS.2605

154. Lysophospholipase L2 (2-acylglycerophosphoglycerol, n-C16:1) (LPLIPAL2G161), EC 3.1.1.5
   2-Acyl-sn-glycero-3-phosphoglycerol (n-C16:1) + Water -> Glycerophosphoglycerol + proton + Hexadecenoate (n-C16:1)  (cytosol)
   Genes: ERR2221209.contigs.RAST.CDS.1729 or ERR2221209.contigs.RAST.CDS.2605

155. Lysophospholipase L2 (2-acylglycerophosphoglycerol, n-C18:0) (LPLIPAL2G180), EC 3.1.1.5
   2-Acyl-sn-glycero-3-phosphoglycerol (n-C18:0) + Water -> Glycerophosphoglycerol + proton + octadecanoate (n-C18:0)  (cytosol)
   Genes: ERR2221209.contigs.RAST.CDS.2605 or ERR2221209.contigs.RAST.CDS.1729

156. Lysophospholipase L2 (2-acylglycerophosphoglycerol, n-C18:1) (LPLIPAL2G181), EC 3.1.1.5
   2-Acyl-sn-glycero-3-phosphoglycerol (n-C18:1) + Water -> Glycerophosphoglycerol + proton + octadecenoate (n-C18:1)  (cytosol)
   Genes: ERR2221209.contigs.RAST.CDS.2605 or ERR2221209.contigs.RAST.CDS.1729